Path2Models BMID000000141411: Citrate cycle (TCA cycle)
Organism: Thermoplasma volcanium (strain ATCC 51530 / DSM 4299 / JCM 9571 / NBRC 15438 / GSS1)
25 reactions and 25 genes.
The model assigns no subsystems; reactions are grouped by the KEGG pathway of their KEGG reaction, so a group may be only a fragment of its pathway. Arrows are two-way because the pipeline did not curate directions.

1. oxalosuccinate carboxy-lyase (2-oxoglutarate-forming) (MNXR5404_i), EC 1.1.1.41, 1.1.1.42, 4.1.1.-
   H(+) + oxalatosuccinate(3-) ⇌ CO(2) + 2-oxoglutarate  (intracellular)
   Genes: icd
   KEGG R00268

2. 2-oxoglutarate:ferredoxin oxidoreductase (decarboxylating) (MNXR3972_i), EC 1.2.7.3
   2 H(+) + CO(2) + 2 reduced ferredoxin + succinyl-CoA(5-) ⇌ CoA + 2 oxidized ferredoxin + 2-oxoglutarate  (intracellular)
   Genes: TVG_RS04560 or TVG_RS04565 or TVG_RS07135 or TVG_RS07140 or lpdA or TVG_RS07400
   KEGG R01197

3. Isocitrate:NAD+ oxidoreductase (decarboxylating) (MNXR31728_i), EC 1.1.1.286, 1.1.1.41
   NAD(+) + isocitrate(3-) ⇌ NADH(2-) + CO(2) + 2-oxoglutarate  (intracellular)
   Genes: icd
   KEGG R00709

4. R00621 (MNXR59171_i), EC 1.2.4.2
   2 H(+) + 2-oxoglutarate + Thiamine diphosphate ⇌ CO(2) + 3-Carboxy-1-hydroxypropyl-ThPP  (intracellular)
   Genes: lpdA or TVG_RS04560 or TVG_RS04565 or TVG_RS07135 or TVG_RS07140 or TVG_RS07400
   KEGG R00621

5. R03316 (MNXR59473_i), EC 1.2.4.2
   [Dihydrolipoyllysine-residue succinyltransferase] S-succinyldihydrolipoyllysine + Thiamine diphosphate ⇌ 3-Carboxy-1-hydroxypropyl-ThPP + Enzyme N6-(lipoyl)lysine  (intracellular)
   Genes: lpdA or TVG_RS04560 or TVG_RS04565 or TVG_RS07135 or TVG_RS07140 or TVG_RS07400
   KEGG R03316

6. R03270 (MNXR59470_i), EC 1.2.4.1
   H(+) + [Dihydrolipoyllysine-residue acetyltransferase] S-acetyldihydrolipoyllysine + Thiamine diphosphate ⇌ 2-Hydroxyethyl-ThPP + Enzyme N6-(lipoyl)lysine  (intracellular)
   Genes: TVG_RS00525 or TVG_RS00530 or lpdA or TVG_RS00520 or TVG_RS07400 or TVG_RS04495 or TVG_RS04500 or porA or TVG_RS04510
   KEGG R03270

7. pyruvate:thiamin diphosphate acetaldehydetransferase (decarboxylating) (MNXR59103_i), EC 1.2.4.1, 2.2.1.6, 4.1.1.1
   H(+) + H(+) + pyruvate + Thiamine diphosphate ⇌ CO(2) + 2-Hydroxyethyl-ThPP  (intracellular)
   Genes: TVG_RS00525 or TVG_RS00530 or lpdA or TVG_RS00520 or TVG_RS07400 or TVG_RS04495 or TVG_RS04500 or porA or TVG_RS04510
   KEGG R00014

8. GTP:oxaloacetate carboxy-lyase (adding GTP;phosphoenolpyruvate-forming) (MNXR55831_i), EC 4.1.1.32
   H(+) + oxaloacetate + GTP ⇌ CO(2) + GDP(2-) + phosphoenolpyruvate  (intracellular)
   Genes: TVG_RS01045
   KEGG R00431

9. ITP:oxaloacetate carboxy-lyase (adding ITP; phosphoenolpyruvate-forming) (MNXR57656_i), EC 4.1.1.32, 4.1.1.49
   H(+) + CO(2) + phosphoenolpyruvate + IDP ⇌ ITP(3-) + oxaloacetate  (intracellular)
   Genes: TVG_RS01045
   KEGG R00726

10. Succinate:CoA ligase (IDP-forming) (MNXR59181_i), EC 6.2.1.4
   H(+) + phosphate + IDP + succinyl-CoA(5-) ⇌ CoA + succinate(2-) + ITP(3-)  (intracellular)
   Genes: sucD or sucC
   KEGG R00727

11. Succinate:CoA ligase (ADP-forming) (MNXR4958_i), EC 6.2.1.4, 6.2.1.5
   ADP + phosphate + succinyl-CoA(5-) ⇌ CoA + succinate(2-) + ATP  (intracellular)
   Genes: sucD or sucC
   KEGG R00405

12. Succinate:CoA ligase (GDP-forming) (MNXR55927_i), EC 6.2.1.4
   H(+) + CoA + succinate(2-) + GTP ⇌ GDP(2-) + phosphate + succinyl-CoA(5-)  (intracellular)
   Genes: sucD or sucC
   KEGG R00432

13. succinyl-CoA:enzyme N6-(dihydrolipoyl)lysine S-succinyltransferase (MNXR15076_i), EC 2.3.1.61
   dihydrolipoylprotein + succinyl-CoA(5-) ⇌ CoA + [Dihydrolipoyllysine-residue succinyltransferase] S-succinyldihydrolipoyllysine  (intracellular)
   Genes: lpdA or TVG_RS04560 or TVG_RS04565 or TVG_RS07135 or TVG_RS07140 or TVG_RS07400
   KEGG R02570

14. Succinate:ubiquinone oxidoreductase (MNXR35686_i), EC 1.3.5.1
   succinate(2-) + Ubiquinone ⇌ Ubiquinol + fumarate(2-)  (intracellular)
   Genes: TVG_RS04020 or TVG_RS04025 or TVG_RS04030 or TVG_RS04035
   KEGG R02164

15. (S)-malate hydro-lyase (fumarate-forming) (MNXR2338_i), EC 4.2.1.2
   H2O + fumarate(2-) ⇌ (S)-malate  (intracellular)
   Genes: TVG_RS07145
   KEGG R01082

16. (S)-malate:NAD+ oxidoreductase (MNXR3464_i), EC 1.1.1.299, 1.1.1.37, 1.1.1.38
   H(+) + NADH(2-) + oxaloacetate ⇌ NAD(+) + (S)-malate  (intracellular)
   Genes: mdh
   KEGG R00342

17. enzyme N6-(dihydrolipoyl)lysine:NAD+ oxidoreductase (MNXR60456_i), EC 1.8.1.4
   H(+) + NADH(2-) + Enzyme N6-(lipoyl)lysine ⇌ dihydrolipoylprotein + NAD(+)  (intracellular)
   Genes: lpdA or TVG_RS07400 or TVG_RS04560 or TVG_RS04565 or TVG_RS07135 or TVG_RS07140 or TVG_RS00520 or TVG_RS00525 or TVG_RS00530 or TVG_RS04495 or TVG_RS04500 or porA or TVG_RS04510
   KEGG R07618

18. acetyl-CoA:enzyme N6-(dihydrolipoyl)lysine S-acetyltransferase (MNXR15075_i), EC 2.3.1.12
   dihydrolipoylprotein + acetyl-CoA(4-) ⇌ CoA + [Dihydrolipoyllysine-residue acetyltransferase] S-acetyldihydrolipoyllysine  (intracellular)
   Genes: TVG_RS00520 or lpdA or TVG_RS00525 or TVG_RS00530 or TVG_RS07400 or TVG_RS04495 or TVG_RS04500 or porA or TVG_RS04510
   KEGG R02569

19. acetyl-CoA:oxaloacetate C-acetyltransferase (thioester-hydrolysing) (MNXR1298_i), EC 2.3.3.1, 2.3.3.3, 4.1.3.7
   H2O + acetyl-CoA(4-) + oxaloacetate ⇌ H(+) + CoA + citrate  (intracellular)
   Genes: gltA
   KEGG R00351

20. citrate hydro-lyase (cis-aconitate-forming) (MNXR443_i), EC 4.2.1.3, 4.2.1.4
   H2O + cis-aconitate(3-) ⇌ citrate  (intracellular)
   Genes: acnA
   KEGG R01325

21. acetyl-CoA:oxaloacetate C-acetyltransferase [(pro-S)-carboxymethyl-forming, ADP-phosphorylating] (MNXR389_i), EC 2.3.3.8, 4.1.3.6
   CoA + citrate + ATP ⇌ acetyl-CoA(4-) + oxaloacetate + ADP + phosphate  (intracellular)
   Genes: gltA
   KEGG R00352

22. pyruvate:ferredoxin 2-oxidoreductase (CoA-acetylating) (MNXR56605_i), EC 1.2.7.-, 1.2.7.1
   H(+) + CO(2) + reduced ferredoxin + acetyl-CoA(4-) ⇌ CoA + oxidized ferredoxin + pyruvate  (intracellular)
   Genes: TVG_RS04495 or TVG_RS04500 or porA or TVG_RS04510 or lpdA or TVG_RS00520 or TVG_RS00525 or TVG_RS00530 or TVG_RS07400
   KEGG R01196

23. ATP:oxaloacetate carboxy-lyase (transphosphorylating;phosphoenolpyruvate-forming) (MNXR4383_i), EC 4.1.1.49
   CO(2) + ADP + phosphoenolpyruvate ⇌ ATP + oxaloacetate  (intracellular)
   Genes: TVG_RS01045
   KEGG R00341

24. Isocitrate:NADP+ oxidoreductase (MNXR35657_i), EC 1.1.1.42
   H(+) + oxalatosuccinate(3-) + NADPH ⇌ NADP(+) + isocitrate(3-)  (intracellular)
   Genes: icd
   KEGG R01899

25. isocitrate hydro-lyase (cis-aconitate-forming) (MNXR30609_i), EC 4.2.1.3
   H2O + cis-aconitate(3-) ⇌ isocitrate(3-)  (intracellular)
   Genes: acnA
   KEGG R01900

Genes: TVG_RS00525, TVG_RS00530, lpdA, TVG_RS00520, TVG_RS07400, TVG_RS04495, TVG_RS04500, porA, TVG_RS04510, TVG_RS04560, TVG_RS04565, TVG_RS07135, TVG_RS07140, TVG_RS01045, sucD, sucC, icd, TVG_RS07145, acnA, gltA, mdh, TVG_RS04020, TVG_RS04025, TVG_RS04030, TVG_RS04035